BiGGr 562_28395: Transport, Outer Membrane Porin (part 2 of 2)
Organism: Escherichia coli (genome 562.28395)
275 reactions and 8 genes.
The model file names no subsystems; reactions are grouped by the subsystem or pathway that their identifiers have in BiGG, VMH, KEGG or MetaCyc, so a group may be only a fragment of its pathway.

139. mannitol transport via diffusion (extracellular to periplasm) (MNLtex)
   D-mannitol [extracellular space] ⇌ D-mannitol [periplasm]
   Genes: FMGBINNB_01375 or FMGBINNB_02216 or FMGBINNB_00239 or FMGBINNB_00928

140. glucose 6-phosphate transport via diffusion (extracellular to periplasm) (G6Ptex)
   D-glucopyranose 6-phosphate(2-) [extracellular space] ⇌ D-glucopyranose 6-phosphate(2-) [periplasm]
   Genes: FMGBINNB_00239 or FMGBINNB_00928 or FMGBINNB_01375 or FMGBINNB_02216

141. sodium transport via diffusion (extracellular to periplasm) (NAtex)
   sodium(1+) [extracellular space] ⇌ sodium(1+) [periplasm]
   Genes: FMGBINNB_00239 or FMGBINNB_00928 or FMGBINNB_01375 or FMGBINNB_02216

142. molybdate transport via diffusion (extracellular to periplasm) (MOBDtex)
   molybdate [extracellular space] ⇌ molybdate [periplasm]
   Genes: FMGBINNB_00239 or FMGBINNB_00928 or FMGBINNB_01375 or FMGBINNB_02216

143. nickel transport via diffusion (extracellular to periplasm) (NI2tex)
   nickel(2+) [extracellular space] ⇌ nickel(2+) [periplasm]
   Genes: FMGBINNB_00239 or FMGBINNB_00928 or FMGBINNB_01375 or FMGBINNB_02216

144. Nicotinic acid transport via diffusion (extracellular to periplasm) (NACtex)
   nicotinate [extracellular space] ⇌ nicotinate [periplasm]
   Genes: FMGBINNB_00239 or FMGBINNB_00928 or FMGBINNB_01375 or FMGBINNB_02216

145. ammonia transport via diffusion (extracellular to periplasm) (NH4tex)
   ammonium [extracellular space] ⇌ ammonium [periplasm]
   Genes: FMGBINNB_01375 or FMGBINNB_02216 or FMGBINNB_00239 or FMGBINNB_00928

146. hydrogen peroxide transport via diffusion (external) (H2O2tex)
   hydrogen peroxide [extracellular space] ⇌ hydrogen peroxide [periplasm]
   Genes: FMGBINNB_00239 or FMGBINNB_00928 or FMGBINNB_01375 or FMGBINNB_02216

147. adenine transport via diffusion (extracellular to periplasm) (ADEtex)
   adenine [extracellular space] ⇌ adenine [periplasm]
   Genes: FMGBINNB_00239 or FMGBINNB_00928 or FMGBINNB_01375 or FMGBINNB_02216

148. arsenite transport via diffusion (extracellular to periplasm) (ASO3tex)
   arsenite(3-) [extracellular space] ⇌ arsenite(3-) [periplasm]
   Genes: FMGBINNB_00239 or FMGBINNB_00928 or FMGBINNB_01375 or FMGBINNB_02216

149. agmatine transport via diffusion (extracellular to periplasm) (AGMtex)
   agmatinium(2+) [extracellular space] ⇌ agmatinium(2+) [periplasm]
   Genes: FMGBINNB_00239 or FMGBINNB_00928 or FMGBINNB_01375 or FMGBINNB_02216

150. L-alanine transport via diffusion (extracellular to periplasm) (ALAtex)
   L-alanine [extracellular space] ⇌ L-alanine [periplasm]
   Genes: FMGBINNB_00239 or FMGBINNB_01375 or FMGBINNB_02216 or FMGBINNB_00928

151. beta-alanine transport via diffusion (extracellular to periplasm) (BALAtex)
   beta-alanine [extracellular space] ⇌ beta-alanine [periplasm]
   Genes: FMGBINNB_00239 or FMGBINNB_00928 or FMGBINNB_01375 or FMGBINNB_02216

152. D-Alanine transport via diffusion (extracellular to periplasm) (DALAtex)
   D-alanine [extracellular space] ⇌ D-alanine [periplasm]
   Genes: FMGBINNB_00239 or FMGBINNB_00928 or FMGBINNB_01375 or FMGBINNB_02216

153. 2-O-alpha-mannosyl-D-glycerate transport via diffusion (extracellular to periplasm) (MANGLYCtex)
   2-(alpha-D-mannosyl)-D-glycerate [extracellular space] ⇌ 2-(alpha-D-mannosyl)-D-glycerate [periplasm]
   Genes: FMGBINNB_00239 or FMGBINNB_00928 or FMGBINNB_01375 or FMGBINNB_02216

154. AMP transport via diffusion (extracellular to periplasm) (AMPtex)
   adenosine 5'-monophosphate(2-) [extracellular space] ⇌ adenosine 5'-monophosphate(2-) [periplasm]
   Genes: FMGBINNB_02216 or FMGBINNB_00239 or FMGBINNB_00928 or FMGBINNB_01375

155. D-fructuronate transport via diffusion (extracellular) (FRUURtex)
   D-fructofuranuronate [extracellular space] ⇌ D-fructofuranuronate [periplasm]
   Genes: FMGBINNB_00239 or FMGBINNB_00928 or FMGBINNB_01375 or FMGBINNB_02216

156. L-arabinose transport via diffusion (extracellular to periplasm) (ARBtex)
   aldehydo-L-arabinose [extracellular space] ⇌ aldehydo-L-arabinose [periplasm]
   Genes: FMGBINNB_00239 or FMGBINNB_00928 or FMGBINNB_01375 or FMGBINNB_02216

157. L-arginine transport via diffusion (extracellular to periplasm) (ARGtex)
   L-argininium(1+) [extracellular space] ⇌ L-argininium(1+) [periplasm]
   Genes: FMGBINNB_00239 or FMGBINNB_00928 or FMGBINNB_01375 or FMGBINNB_02216

158. L-ascorbate transport via diffusion (extracellular to periplasm) (ASCBtex)
   L-ascorbic acid [extracellular space] ⇌ L-ascorbic acid [periplasm]
   Genes: FMGBINNB_00239 or FMGBINNB_00928 or FMGBINNB_01375 or FMGBINNB_02216

159. D-glycerate transport via diffusion (extracellular to periplasm) (GLYCAtex)
   D-glycerate [extracellular space] ⇌ D-glycerate [periplasm]
   Genes: FMGBINNB_00239 or FMGBINNB_00928 or FMGBINNB_01375 or FMGBINNB_02216

160. Butyrate transport via diffusion (extracellular to periplasm) (BUTtex)
   butyrate [extracellular space] ⇌ butyrate [periplasm]
   Genes: FMGBINNB_00239 or FMGBINNB_00928 or FMGBINNB_01375 or FMGBINNB_02216

161. choline transport via diffusion (extracellular to periplasm) (CHLtex)
   choline [extracellular space] ⇌ choline [periplasm]
   Genes: FMGBINNB_00239 or FMGBINNB_00928 or FMGBINNB_01375 or FMGBINNB_02216

162. S-methyl-L-methionine transport via diffusion (extracellular to periplasm) (MMETtex)
   S-methyl-L-methionine [extracellular space] ⇌ S-methyl-L-methionine [periplasm]
   Genes: FMGBINNB_00239 or FMGBINNB_00928 or FMGBINNB_01375 or FMGBINNB_02216

163. iron (III) transport via diffusion (extracellular to periplasm) (FE3tex)
   iron(3+) [extracellular space] ⇌ iron(3+) [periplasm]
   Genes: FMGBINNB_00239 or FMGBINNB_00928 or FMGBINNB_01375 or FMGBINNB_02216

164. magnesium (Mg+2) transport via diffusion (extracellular to periplasm) (MG2tex)
   magnesium(2+) [extracellular space] ⇌ magnesium(2+) [periplasm]
   Genes: FMGBINNB_00239 or FMGBINNB_00928 or FMGBINNB_01375 or FMGBINNB_02216

165. zinc (Zn+2) transport via diffusion (extracellular to periplasm) (Zn2tex)
   zinc(2+) [extracellular space] ⇌ zinc(2+) [periplasm]
   Genes: FMGBINNB_00239 or FMGBINNB_00928 or FMGBINNB_01375 or FMGBINNB_02216

166. cadmium (Cd+2) transport via diffusion (extracellular to periplasm) (CD2tex)
   cadmium(2+) [extracellular space] ⇌ cadmium(2+) [periplasm]
   Genes: FMGBINNB_00239 or FMGBINNB_00928 or FMGBINNB_01375 or FMGBINNB_02216

167. CO2 transport via diffusion (extracellular to periplasm) (CO2tex)
   CO2 [extracellular space] ⇌ CO2 [periplasm]
   Genes: FMGBINNB_00239 or FMGBINNB_00928 or FMGBINNB_01375 or FMGBINNB_02216

168. L-carnitine transport via diffusion (extracellular to periplasm) (CRNtex)
   (R)-carnitine [extracellular space] ⇌ (R)-carnitine [periplasm]
   Genes: FMGBINNB_00239 or FMGBINNB_00928 or FMGBINNB_01375 or FMGBINNB_02216

169. cobalt (Co+2) transport via diffusion (extracellular to periplasm) (COBALT2tex)
   cobalt(2+) [extracellular space] ⇌ cobalt(2+) [periplasm]
   Genes: FMGBINNB_00239 or FMGBINNB_00928 or FMGBINNB_01375 or FMGBINNB_02216

170. deoxyinosine transport via diffusion (extracellular to periplasm) (DINStex)
   2'-deoxyinosine [extracellular space] ⇌ 2'-deoxyinosine [periplasm]
   Genes: FMGBINNB_00239 or FMGBINNB_00928 or FMGBINNB_01375 or FMGBINNB_02216

171. dIMP transport via diffusion (extracellular to periplasm) (DIMPtex)
   2'-deoxyinosine 5'-phosphate(2-) [extracellular space] ⇌ 2'-deoxyinosine 5'-phosphate(2-) [periplasm]
   Genes: FMGBINNB_00239 or FMGBINNB_00928 or FMGBINNB_01375 or FMGBINNB_02216

172. Dimethyl sulfide transport via diffusion (extracellular to periplasm) (DMStex)
   dimethyl sulfide [extracellular space] ⇌ dimethyl sulfide [periplasm]
   Genes: FMGBINNB_00239 or FMGBINNB_00928 or FMGBINNB_01375 or FMGBINNB_02216

173. cytosine transport via diffusion (extracellular to periplasm) (CSNtex)
   cytosine [extracellular space] ⇌ cytosine [periplasm]
   Genes: FMGBINNB_00239 or FMGBINNB_00928 or FMGBINNB_01375 or FMGBINNB_02216

174. Cyanate transport via diffusion (extracellular to periplasm) (CYNTtex)
   cyanate [extracellular space] ⇌ cyanate [periplasm]
   Genes: FMGBINNB_02216 or FMGBINNB_00239 or FMGBINNB_00928 or FMGBINNB_01375

175. mercury (Hg+2) transport via diffusion (extracellular to periplasm) (HG2tex)
   mercury(2+) [extracellular space] ⇌ mercury(2+) [periplasm]
   Genes: FMGBINNB_00239 or FMGBINNB_00928 or FMGBINNB_01375 or FMGBINNB_02216

176. xanthosine transport via diffusion (extracellular to periplasm) (XTSNtex)
   xanthosine [extracellular space] ⇌ xanthosine [periplasm]
   Genes: FMGBINNB_00239 or FMGBINNB_00928 or FMGBINNB_01375 or FMGBINNB_02216

177. L-cysteine transport via diffusion (extracellular to periplasm) (CYStex)
   L-cysteine zwitterion [extracellular space] ⇌ L-cysteine zwitterion [periplasm]
   Genes: FMGBINNB_00239 or FMGBINNB_00928 or FMGBINNB_01375 or FMGBINNB_02216

178. cytidine transport via diffusion (extracellular to periplasm) (CYTDtex)
   cytidine [extracellular space] ⇌ cytidine [periplasm]
   Genes: FMGBINNB_00239 or FMGBINNB_00928 or FMGBINNB_01375 or FMGBINNB_02216

179. LalaDgluMdapDala (pentapeptide) transport via diffusion (extracellular to periplasm) (__Ecoli_panGEMs__4PEPTtex)
   L-alanine-D-glutamate-meso-2,6-diaminoheptanedioate-D-alanine [extracellular space] ⇌ L-alanine-D-glutamate-meso-2,6-diaminoheptanedioate-D-alanine [periplasm]
   Genes: FMGBINNB_00239 or FMGBINNB_00928 or FMGBINNB_01375 or FMGBINNB_02216

180. Dihydroxyacetone transport via diffusion (extracellular to periplasm) (DHAtex)
   dihydroxyacetone [extracellular space] ⇌ dihydroxyacetone [periplasm]
   Genes: FMGBINNB_00239 or FMGBINNB_00928 or FMGBINNB_01375 or FMGBINNB_02216

181. ethanol transport via diffusion (extracellular to periplasm) (ETOHtex)
   ethanol [extracellular space] ⇌ ethanol [periplasm]
   Genes: FMGBINNB_00239 or FMGBINNB_00928 or FMGBINNB_01375 or FMGBINNB_02216

182. Decanoate transport via diffusion (extracellular to periplasm) (DCAtex)
   decanoate [extracellular space] ⇌ decanoate [periplasm]
   Genes: FMGBINNB_00239 or FMGBINNB_00928 or FMGBINNB_01375 or FMGBINNB_02216

183. acetoacetate transport via diffusion (extracellular to periplasm) (ACACtex)
   acetoacetate [extracellular space] ⇌ acetoacetate [periplasm]
   Genes: FMGBINNB_00239 or FMGBINNB_00928 or FMGBINNB_01375 or FMGBINNB_02216

184. deoxyguanosine transport via diffusion (extracellular to periplasm) (DGSNtex)
   2'-deoxyguanosine [extracellular space] ⇌ 2'-deoxyguanosine [periplasm]
   Genes: FMGBINNB_00239 or FMGBINNB_00928 or FMGBINNB_01375 or FMGBINNB_02216

185. h2s transport via diffusion (extracellular to periplasm) (H2Stex)
   hydrogen sulfide [extracellular space] ⇌ hydrogen sulfide [periplasm]
   Genes: FMGBINNB_01375 or FMGBINNB_02216 or FMGBINNB_00239 or FMGBINNB_00928

186. tyramine transport via diffusion (extracellular to periplasm) (TYMtex)
   tyraminium [extracellular space] ⇌ tyraminium [periplasm]
   Genes: FMGBINNB_00239 or FMGBINNB_00928 or FMGBINNB_01375 or FMGBINNB_02216

187. CMP transport via diffusion (extracellular to periplasm) (CMPtex)
   cytidine 5'-monophosphate(2-) [extracellular space] ⇌ cytidine 5'-monophosphate(2-) [periplasm]
   Genes: FMGBINNB_00239 or FMGBINNB_00928 or FMGBINNB_01375 or FMGBINNB_02216

188. dUMP transport via diffusion (extracellular to periplasm) (DUMPtex)
   dUMP(2-) [extracellular space] ⇌ dUMP(2-) [periplasm]
   Genes: FMGBINNB_00239 or FMGBINNB_00928 or FMGBINNB_01375 or FMGBINNB_02216

189. XMP transport via diffusion (extracellular to periplasm) (XMPtex)
   5'-xanthylate(2-) [extracellular space] ⇌ 5'-xanthylate(2-) [periplasm]
   Genes: FMGBINNB_00239 or FMGBINNB_00928 or FMGBINNB_01375 or FMGBINNB_02216

190. LalaDgluMdap (tripeptide) transport via diffusion (extracellular to periplasm) (__Ecoli_panGEMs__3PEPTtex)
   L-alanine-D-glutamate-meso-2,6-diaminoheptanedioate [extracellular space] ⇌ L-alanine-D-glutamate-meso-2,6-diaminoheptanedioate [periplasm]
   Genes: FMGBINNB_00239 or FMGBINNB_00928 or FMGBINNB_01375 or FMGBINNB_02216

191. GlcNAc-anhMurNAc transport via diffusion (extracellular to periplasm) (__Ecoli_panGEMs__ANHGMtex)
   N-Acetyl-D-glucosamine(anhydrous)N-Acetylmuramic acid [extracellular space] ⇌ N-Acetyl-D-glucosamine(anhydrous)N-Acetylmuramic acid [periplasm]
   Genes: FMGBINNB_00239 or FMGBINNB_00928 or FMGBINNB_01375 or FMGBINNB_02216

192. formaldehyde transport via diffusion (extracellular to periplasm) (FALDtex)
   formaldehyde [extracellular space] ⇌ formaldehyde [periplasm]
   Genes: FMGBINNB_00239 or FMGBINNB_00928 or FMGBINNB_01375 or FMGBINNB_02216

193. copper (Cu+2) transport via diffusion (extracellular to periplasm) (CU2tex)
   copper(2+) [extracellular space] ⇌ copper(2+) [periplasm]
   Genes: FMGBINNB_01375 or FMGBINNB_02216 or FMGBINNB_00239 or FMGBINNB_00928

194. chloride (Cl-1) transport via diffusion (extracellular to periplasm) (CLtex)
   chloride [extracellular space] ⇌ chloride [periplasm]
   Genes: FMGBINNB_00239 or FMGBINNB_00928 or FMGBINNB_01375 or FMGBINNB_02216

195. D-cysteine transport via diffusion (extracellular to periplasm) (CYSDtex)
   D-cysteine zwitterion [extracellular space] ⇌ D-cysteine zwitterion [periplasm]
   Genes: FMGBINNB_00239 or FMGBINNB_00928 or FMGBINNB_01375 or FMGBINNB_02216

196. GMP transport via diffusion (extracellular to periplasm) (GMPtex)
   guanosine 5'-monophosphate(2-) [extracellular space] ⇌ guanosine 5'-monophosphate(2-) [periplasm]
   Genes: FMGBINNB_02216 or FMGBINNB_00239 or FMGBINNB_00928 or FMGBINNB_01375

197. IMP transport via diffusion (extracellular to periplasm) (IMPtex)
   IMP(2-) [extracellular space] ⇌ IMP(2-) [periplasm]
   Genes: FMGBINNB_00239 or FMGBINNB_00928 or FMGBINNB_01375 or FMGBINNB_02216

198. glycero-3-phospho-1-inositol transport via diffusion (extracellular to periplasm) (G3PItex)
   1-(sn-glycero-3-O-phosphonato)-1D-myo-inositol [extracellular space] ⇌ 1-(sn-glycero-3-O-phosphonato)-1D-myo-inositol [periplasm]
   Genes: FMGBINNB_00239 or FMGBINNB_00928 or FMGBINNB_01375 or FMGBINNB_02216

199. glycerophoglycerol transport via diffusion (extracellular to periplasm) (G3PGtex)
   sn-glycero-3-phosphoglycerol(1-) [extracellular space] ⇌ sn-glycero-3-phosphoglycerol(1-) [periplasm]
   Genes: FMGBINNB_00239 or FMGBINNB_00928 or FMGBINNB_01375 or FMGBINNB_02216

200. glycero-3-phosphoethanolamine transport via diffusion (extracellular to periplasm) (G3PEtex)
   glycerophosphatidylethanolamine [extracellular space] ⇌ glycerophosphatidylethanolamine [periplasm]
   Genes: FMGBINNB_00928 or FMGBINNB_01375 or FMGBINNB_02216 or FMGBINNB_00239

201. glycero-3-phosphocholine transport via diffusion (extracellular to periplasm) (G3PCtex)
   choline alfoscerate [extracellular space] ⇌ choline alfoscerate [periplasm]
   Genes: FMGBINNB_00239 or FMGBINNB_00928 or FMGBINNB_01375 or FMGBINNB_02216

202. UMP transport via diffusion (extracellular to periplasm) (UMPtex)
   uridine 5'-monophosphate(2-) [extracellular space] ⇌ uridine 5'-monophosphate(2-) [periplasm]
   Genes: FMGBINNB_00928 or FMGBINNB_01375 or FMGBINNB_02216 or FMGBINNB_00239

203. D-glucose 1-phosphate transport via diffusion (G1Ptex)
   D-glucopyranose 1-phosphate(2-) [extracellular space] ⇌ D-glucopyranose 1-phosphate(2-) [periplasm]
   Genes: FMGBINNB_00239 or FMGBINNB_00928 or FMGBINNB_01375 or FMGBINNB_02216

204. shikimate transport via diffusion (extracellular to periplasm) (SKMtex)
   shikimate [extracellular space] ⇌ shikimate [periplasm]
   Genes: FMGBINNB_00239 or FMGBINNB_00928 or FMGBINNB_01375 or FMGBINNB_02216

205. Manganese (Mn+2) transport via diffusion (extracellular to periplasm) (MNtex)
   manganese(2+) [extracellular space] ⇌ manganese(2+) [periplasm]
   Genes: FMGBINNB_00239 or FMGBINNB_00928 or FMGBINNB_01375 or FMGBINNB_02216

206. D-galactose 1-phosphate transport via diffusion (extracellular to periplasm) (GAL1Ptex)
   alpha-D-galactose 1-phosphate(2-) [extracellular space] ⇌ alpha-D-galactose 1-phosphate(2-) [periplasm]
   Genes: FMGBINNB_00239 or FMGBINNB_00928 or FMGBINNB_01375 or FMGBINNB_02216

207. superoxide anion transport via diffusion (extracellular to periplasm) (O2Stex)
   superoxide [extracellular space] ⇌ superoxide [periplasm]
   Genes: FMGBINNB_01375 or FMGBINNB_02216 or FMGBINNB_00239 or FMGBINNB_00928

208. L-homoserine transport via diffusion (extracellular to periplasm) (HOMtex)
   L-homoserine [extracellular space] ⇌ L-homoserine [periplasm]
   Genes: FMGBINNB_00239 or FMGBINNB_00928 or FMGBINNB_01375 or FMGBINNB_02216

209. SO2 transport via diffusion (extracellular to periplasm) (SO2tex)
   sulfur dioxide [extracellular space] ⇌ sulfur dioxide [periplasm]
   Genes: FMGBINNB_00239 or FMGBINNB_00928 or FMGBINNB_01375 or FMGBINNB_02216

210. dAMP transport via diffusion (extracellular to periplasm) (DAMPtex)
   2'-deoxyadenosine 5'-monophosphate(2-) [extracellular space] ⇌ 2'-deoxyadenosine 5'-monophosphate(2-) [periplasm]
   Genes: FMGBINNB_00239 or FMGBINNB_00928 or FMGBINNB_01375 or FMGBINNB_02216

211. dCMP transport via diffusion (extracellular to periplasm) (DCMPtex)
   2'-deoxycytosine 5'-monophosphate(2-) [extracellular space] ⇌ 2'-deoxycytosine 5'-monophosphate(2-) [periplasm]
   Genes: FMGBINNB_00239 or FMGBINNB_00928 or FMGBINNB_01375 or FMGBINNB_02216

212. dGMP transport via diffusion (extracellular to periplasm) (DGMPtex)
   2'-deoxyguanosine 5'-monophosphate(2-) [extracellular space] ⇌ 2'-deoxyguanosine 5'-monophosphate(2-) [periplasm]
   Genes: FMGBINNB_00239 or FMGBINNB_00928 or FMGBINNB_01375 or FMGBINNB_02216

213. dTMP transport via diffusion (extracellular to periplasm) (DTMPtex)
   dTMP(2-) [extracellular space] ⇌ dTMP(2-) [periplasm]
   Genes: FMGBINNB_00239 or FMGBINNB_00928 or FMGBINNB_01375 or FMGBINNB_02216

214. O-Acetyl-L-serine transport via diffusion (extracellular to periplasm) (ACSERtex)
   O-acetyl-L-serine [extracellular space] ⇌ O-acetyl-L-serine [periplasm]
   Genes: FMGBINNB_01375 or FMGBINNB_02216 or FMGBINNB_00239 or FMGBINNB_00928

215. D-alanyl-D-alanine (DalaDala) transport via diffusion (extracellular to periplasm) (ALAALAtex)
   D-alanyl-D-alanine zwitterion [extracellular space] ⇌ D-alanyl-D-alanine zwitterion [periplasm]
   Genes: FMGBINNB_00239 or FMGBINNB_00928 or FMGBINNB_01375 or FMGBINNB_02216

216. Malate transport via diffusion (extracellular to periplasm) (MALtex)
   (S)-malate(2-) [extracellular space] ⇌ (S)-malate(2-) [periplasm]
   Genes: FMGBINNB_00239 or FMGBINNB_00928 or FMGBINNB_01375 or FMGBINNB_02216

217. nitrate transport via diffusion (extracellular to periplasm) (NO3tex)
   nitrate [extracellular space] ⇌ nitrate [periplasm]
   Genes: FMGBINNB_01375 or FMGBINNB_00239 or FMGBINNB_00928 or FMGBINNB_02216

218. ribose transport via diffusion (extracellular to periplasm) (RIBtex)
   D-ribofuranose [extracellular space] ⇌ D-ribofuranose [periplasm]
   Genes: FMGBINNB_00239 or FMGBINNB_00928 or FMGBINNB_01375 or FMGBINNB_02216

219. Thiamine transport via diffusion (extracellular to periplasm) (THMtex)
   thiamine(1+) [extracellular space] ⇌ thiamine(1+) [periplasm]
   Genes: FMGBINNB_00239 or FMGBINNB_00928 or FMGBINNB_01375 or FMGBINNB_02216

220. L-xylulose transport via diffusion (extracellular to periplasm) (XYLUtex)
   L-xylulose [extracellular space] ⇌ L-xylulose [periplasm]
   Genes: FMGBINNB_00239 or FMGBINNB_00928 or FMGBINNB_01375 or FMGBINNB_02216

221. Allose transport via diffusion (extracellular to periplasm) (ALLtex)
   aldehydo-D-allose [extracellular space] ⇌ aldehydo-D-allose [periplasm]
   Genes: FMGBINNB_00928 or FMGBINNB_00239 or FMGBINNB_01375 or FMGBINNB_02216

222. dihydroxyphenylacetaldehyde transport via diffusion (extracellular to periplasm) (34dhpactex)
   3,4-dihydroxyphenylacetaldehyde [extracellular space] ⇌ 3,4-dihydroxyphenylacetaldehyde [periplasm]
   Genes: FMGBINNB_00239 or FMGBINNB_00928 or FMGBINNB_01375 or FMGBINNB_02216

223. L-proline transport via diffusion (extracellular to periplasm) (PROtex)
   L-proline [extracellular space] ⇌ L-proline [periplasm]
   Genes: FMGBINNB_01375 or FMGBINNB_02216 or FMGBINNB_00239 or FMGBINNB_00928

224. 2,3-diaminopropionate transport via diffusion (__Ecoli_panGEMs__23DAPPAtex)
   2,3-diaminopropionate [extracellular space] ⇌ 2,3-diaminopropionate [periplasm]
   Genes: FMGBINNB_00239 or FMGBINNB_00928 or FMGBINNB_01375 or FMGBINNB_02216

225. guanosine transport via diffusion (extracellular to periplasm) (GSNtex)
   guanosine [extracellular space] ⇌ guanosine [periplasm]
   Genes: FMGBINNB_00239 or FMGBINNB_00928 or FMGBINNB_01375 or FMGBINNB_02216

226. D-sorbitol transport via diffusion (extracellular to periplasm) (SBTtex)
   D-glucitol [extracellular space] ⇌ D-glucitol [periplasm]
   Genes: FMGBINNB_00239 or FMGBINNB_00928 or FMGBINNB_01375 or FMGBINNB_02216

227. formate transport via diffusion (extracellular to periplasm) (FORtex)
   formate [extracellular space] ⇌ formate [periplasm]
   Genes: FMGBINNB_00239 or FMGBINNB_00928 or FMGBINNB_01375 or FMGBINNB_02216

228. glucose transport via diffusion (extracellular to periplasm) (GLCtex:2)
   D-glucopyranose [extracellular space] ⇌ D-glucopyranose [periplasm]
   Genes: FMGBINNB_00239 or FMGBINNB_00928 or FMGBINNB_01375 or FMGBINNB_02216

229. alpha-ketoglutarate transport via diffusion (extracellular to periplasm) (AKGtex)
   2-oxoglutarate(2-) [extracellular space] ⇌ 2-oxoglutarate(2-) [periplasm]
   Genes: FMGBINNB_00239 or FMGBINNB_00928 or FMGBINNB_01375 or FMGBINNB_02216

230. allantoin transport via diffusion (extracellular to periplasm) (ALLTNtex)
   1-(5-hydroxy-2-oxo-2,3-dihydroimidazol-4-yl)urea [extracellular space] ⇌ 1-(5-hydroxy-2-oxo-2,3-dihydroimidazol-4-yl)urea [periplasm]
   Genes: FMGBINNB_00239 or FMGBINNB_00928 or FMGBINNB_01375 or FMGBINNB_02216

231. L-asparagine transport via diffusion (extracellular to periplasm) (ASNtex)
   L-asparagine [extracellular space] ⇌ L-asparagine [periplasm]
   Genes: FMGBINNB_00239 or FMGBINNB_00928 or FMGBINNB_01375 or FMGBINNB_02216

232. propanal transport via diffusion (extracellular to periplasm) (PPALtex)
   propanal [extracellular space] ⇌ propanal [periplasm]
   Genes: FMGBINNB_00239 or FMGBINNB_00928 or FMGBINNB_01375 or FMGBINNB_02216

233. calcium (Ca+2) transport via diffusion (extracellular to periplasm) (CA2tex), EC 3.6.3.8
   calcium(2+) [extracellular space] ⇌ calcium(2+) [periplasm]
   Genes: FMGBINNB_00239 or FMGBINNB_00928 or FMGBINNB_01375 or FMGBINNB_02216

234. copper (Cu+1) transport via diffusion (extracellular to periplasm) (CUtex)
   copper(1+) [extracellular space] ⇌ copper(1+) [periplasm]
   Genes: FMGBINNB_00239 or FMGBINNB_00928 or FMGBINNB_01375 or FMGBINNB_02216

235. (R)-Propane-1,2-diol transport via diffusion (extracellular to periplasm) (12PPDRtex)
   (R)-propane-1,2-diol [extracellular space] ⇌ (R)-propane-1,2-diol [periplasm]
   Genes: FMGBINNB_00239 or FMGBINNB_00928 or FMGBINNB_01375 or FMGBINNB_02216

236. L-Prolinylglycine transport via diffusion (extracellular to periplasm) (PROGLYtex)
   L-prolinylglycine zwitterion [extracellular space] ⇌ L-prolinylglycine zwitterion [periplasm]
   Genes: FMGBINNB_00239 or FMGBINNB_00928 or FMGBINNB_01375 or FMGBINNB_02216

237. fructose 6-phosphate transport via diffusion (extracellular to periplasm) (F6Ptex)
   beta-D-fructofuranose 6-phosphate(2-) [extracellular space] ⇌ beta-D-fructofuranose 6-phosphate(2-) [periplasm]
   Genes: FMGBINNB_00239 or FMGBINNB_00928 or FMGBINNB_01375 or FMGBINNB_02216

238. D-glucosamine 6-phosphate transport via diffusion (extracellular to periplasm) (GAMAN6Ptex)
   alpha-D-glucosamine 6-phosphate(1-) [extracellular space] ⇌ alpha-D-glucosamine 6-phosphate(1-) [periplasm]
   Genes: FMGBINNB_00239 or FMGBINNB_00928 or FMGBINNB_01375 or FMGBINNB_02216

239. L-Cysteinylglycine transport via diffusion (extracellular to periplasm) (CGLYtex)
   L-cysteinylglycine zwitterion [extracellular space] ⇌ L-cysteinylglycine zwitterion [periplasm]
   Genes: FMGBINNB_00239 or FMGBINNB_00928 or FMGBINNB_01375 or FMGBINNB_02216

240. glutathione (ox) transport via diffusion (extracellular to periplasm) (GTHOXtex)
   glutathione disulfide(2-) [extracellular space] ⇌ glutathione disulfide(2-) [periplasm]
   Genes: FMGBINNB_00239 or FMGBINNB_00928 or FMGBINNB_01375 or FMGBINNB_02216

241. glutathione transport via diffusion (extracellular to periplasm) (GTHRDtex)
   glutathionate(1-) [extracellular space] ⇌ glutathionate(1-) [periplasm]
   Genes: FMGBINNB_00239 or FMGBINNB_00928 or FMGBINNB_01375 or FMGBINNB_02216

242. L-galactonate transport via diffusion (extracellular to periplasm) (GALCTNLtex)
   L-galactonate [extracellular space] ⇌ L-galactonate [periplasm]
   Genes: FMGBINNB_02216 or FMGBINNB_01375 or FMGBINNB_00928 or FMGBINNB_00239

243. D-Malate transport via diffusion (extracellular to periplasm) (MALDtex)
   (R)-malate(2-) [extracellular space] ⇌ (R)-malate(2-) [periplasm]
   Genes: FMGBINNB_01375 or FMGBINNB_02216 or FMGBINNB_00239 or FMGBINNB_00928

244. Orotate transport via diffusion (extracellular to periplasm) (OROTtex)
   orotate [extracellular space] ⇌ orotate [periplasm]
   Genes: FMGBINNB_01375 or FMGBINNB_00928 or FMGBINNB_02216 or FMGBINNB_00239

245. 5-Dehydro-D-gluconate transport via diffusion (extracellular to periplasm) (5DGLCNtex)
   5-dehydro-D-gluconate [extracellular space] ⇌ 5-dehydro-D-gluconate [periplasm]
   Genes: FMGBINNB_01375 or FMGBINNB_00239 or FMGBINNB_00928 or FMGBINNB_02216

246. tungstate transport via diffusion (extracellular to periplasm) (TUNGStex)
   tungstate [extracellular space] ⇌ tungstate [periplasm]
   Genes: FMGBINNB_00928 or FMGBINNB_02216 or FMGBINNB_01375 or FMGBINNB_00239

247. 5-Methylthio-D-ribose transport via proton diffusion (extracellular to periplasm) (5MTRtex)
   S-methyl-5-thio-D-ribofuranose [extracellular space] ⇌ S-methyl-5-thio-D-ribofuranose [periplasm]
   Genes: FMGBINNB_01375 or FMGBINNB_00928 or FMGBINNB_02216 or FMGBINNB_00239

248. propionate transport via diffusion (PPAtex)
   propionate [extracellular space] ⇌ propionate [periplasm]
   Genes: FMGBINNB_00239 or FMGBINNB_01375 or FMGBINNB_00928 or FMGBINNB_02216

249. psicoselysine transporter via diffusion (extracellular) (PSCLYStex)
   psicosyllysine(1+) [extracellular space] ⇌ psicosyllysine(1+) [periplasm]
   Genes: FMGBINNB_00928 or FMGBINNB_02216 or FMGBINNB_01375 or FMGBINNB_00239

250. thymine transport via diffusion (extracellular to periplasm) (THYMtex)
   thymine [extracellular space] ⇌ thymine [periplasm]
   Genes: FMGBINNB_00239 or FMGBINNB_01375 or FMGBINNB_02216 or FMGBINNB_00928

251. L-alanyl-D-glutamate transport via diffusion (extracellular to periplasm) (LALADGLUtex)
   L-alanyl-D-glutamate(1-) [extracellular space] ⇌ L-alanyl-D-glutamate(1-) [periplasm]
   Genes: FMGBINNB_02216 or FMGBINNB_01375 or FMGBINNB_00239 or FMGBINNB_00928

252. 3-hydroxypropionate transport via diffusion (extracellular to periplasm) (3HPPtex)
   3-hydroxypropionate [extracellular space] ⇌ 3-hydroxypropionate [periplasm]
   Genes: FMGBINNB_01375 or FMGBINNB_00928 or FMGBINNB_02216 or FMGBINNB_00239

253. Minocycline transport via diffusion (extracellular to periplasm) (MINCYCtex)
   minocycline zwitterion [extracellular space] ⇌ minocycline zwitterion [periplasm]
   Genes: FMGBINNB_01375 or FMGBINNB_00239 or FMGBINNB_00928 or FMGBINNB_02216

254. Doxorubicin transport via diffusion (extracellular to periplasm) (DOXRBCNtex)
   doxorubicin [extracellular space] ⇌ doxorubicin [periplasm]
   Genes: FMGBINNB_00928 or FMGBINNB_02216 or FMGBINNB_01375 or FMGBINNB_00239

255. selenate transport via diffusion (extracellular to periplasm) (SELtex)
   selenate [extracellular space] ⇌ selenate [periplasm]
   Genes: FMGBINNB_01375 or FMGBINNB_00928 or FMGBINNB_02216 or FMGBINNB_00239

256. Methanol transport via diffusion (extracellular to periplasm) (MEOHtex)
   methanol [extracellular space] ⇌ methanol [periplasm]
   Genes: FMGBINNB_00928 or FMGBINNB_01375 or FMGBINNB_02216 or FMGBINNB_00239

257. Tetracycline transport via diffusion (extracellular to periplasm) (TTRCYCtex)
   tetracycline zwitterion [extracellular space] ⇌ tetracycline zwitterion [periplasm]
   Genes: FMGBINNB_00928 or FMGBINNB_00239 or FMGBINNB_01375 or FMGBINNB_02216

258. Chloramphenicol transport via diffusion (extracellular to periplasm) (CMtex)
   chloramphenicol [extracellular space] ⇌ chloramphenicol [periplasm]
   Genes: FMGBINNB_02216 or FMGBINNB_00928 or FMGBINNB_01375 or FMGBINNB_00239

259. L-alanyl-L-glutamate transport via diffusion (extracellular to periplasm) (LALALGLUtex)
   L-alanyl-L-glutamate(1-) [extracellular space] ⇌ L-alanyl-L-glutamate(1-) [periplasm]
   Genes: FMGBINNB_01375 or FMGBINNB_00239 or FMGBINNB_00928 or FMGBINNB_02216

260. selenite transport via diffusion (extracellular to periplasm) (SLNTtex)
   selenite(2-) [extracellular space] ⇌ selenite(2-) [periplasm]
   Genes: FMGBINNB_01375 or FMGBINNB_00928 or FMGBINNB_02216 or FMGBINNB_00239

261. D-tartrate transport via diffusion (extracellular to periplasm) (TARTRDtex)
   D-tartrate(2-) [extracellular space] ⇌ D-tartrate(2-) [periplasm]
   Genes: FMGBINNB_01375 or FMGBINNB_02216 or FMGBINNB_00239 or FMGBINNB_00928

262. Biotin transport via diffusion (extracellular to periplasm) (BTNtex)
   biotinate [extracellular space] ⇌ biotinate [periplasm]
   Genes: FMGBINNB_02216 or FMGBINNB_01375 or FMGBINNB_00239 or FMGBINNB_00928

263. arbutin transport via diffusion (extracellular to periplasm) (ARBTtex)
   hydroquinone O-beta-D-glucopyranoside [extracellular space] → hydroquinone O-beta-D-glucopyranoside [periplasm]
   Genes: FMGBINNB_02216 or FMGBINNB_00928 or FMGBINNB_01375 or FMGBINNB_00239

264. pyridoxal transport via diffusion (extracellular) (PYDXtex)
   pyridoxal [extracellular space] ⇌ pyridoxal [periplasm]
   Genes: FMGBINNB_02216 or FMGBINNB_00928 or FMGBINNB_01375 or FMGBINNB_00239

265. pyridoxine transport via diffusion (extracellular) (PYDXNtex)
   pyridoxine [extracellular space] ⇌ pyridoxine [periplasm]
   Genes: FMGBINNB_02216 or FMGBINNB_00928 or FMGBINNB_01375 or FMGBINNB_00239

266. D-xylonate transport via diffusion (extracellular) (DXYLONtex)
   D-xylonate [extracellular space] ⇌ D-xylonate [periplasm]
   Genes: FMGBINNB_01375 or FMGBINNB_00928 or FMGBINNB_02216

267. pyridoxamine transport via diffusion (extracellular) (PYDAMtex)
   pyridoxaminium(1+) [extracellular space] ⇌ pyridoxaminium(1+) [periplasm]
   Genes: FMGBINNB_02216 or FMGBINNB_00928 or FMGBINNB_01375 or FMGBINNB_00239

268. Pseudouridine transport via diffusion (extracellular to periplasm) (PSURItex)
   pseudouridine [extracellular space] ⇌ pseudouridine [periplasm]
   Genes: FMGBINNB_00928 or FMGBINNB_01375 or FMGBINNB_02216 or FMGBINNB_00239

269. chitobiose transport via diffusion (extracellular to periplasm) (CHTBStex)
   N,N'-diacetylchitobiose [extracellular space] ⇌ N,N'-diacetylchitobiose [periplasm]
   Genes: FMGBINNB_02216 or FMGBINNB_00928 or FMGBINNB_01375 or FMGBINNB_00239 or FMGBINNB_00679

270. D-carnitine transport via diffusion (extracellular to periplasm) (CRNDtex)
   (S)-carnitine [extracellular space] ⇌ (S)-carnitine [periplasm]
   Genes: FMGBINNB_01375 or FMGBINNB_02216 or FMGBINNB_00239 or FMGBINNB_00928

271. uric acid transport (URATEtex)
   7H-purine-2,6,8-triol [extracellular space] ⇌ 7H-purine-2,6,8-triol [periplasm]
   Genes: FMGBINNB_02216 or FMGBINNB_00239 or FMGBINNB_00928 or FMGBINNB_01375

272. Fluoride transport via diffusion (Ftex)
   fluoride [periplasm] ⇌ fluoride [extracellular space]
   Genes: FMGBINNB_00239 or FMGBINNB_00928 or FMGBINNB_02216 or FMGBINNB_01375

273. L cystine transport via diffusion extracellular to periplasm (CYSItex)
   L-cystine [extracellular space] ⇌ L-cystine [periplasm]
   Genes: FMGBINNB_00928 or FMGBINNB_00239 or FMGBINNB_01375 or FMGBINNB_02216

274. Fusidic acid transport via diffusion (extracellular to periplasm) (__Ecoli_panGEMs__FUSAtex)
   Fusidic acid [extracellular space] ⇌ Fusidic acid [periplasm]
   Genes: FMGBINNB_02216 or FMGBINNB_00928 or FMGBINNB_01375 or FMGBINNB_00239

275. Quinate transport via diffusion (extracellular to periplasm) (QUIN2tex)
   (-)-quinic acid [extracellular space] ⇌ (-)-quinic acid [periplasm]
   Genes: FMGBINNB_02216 or FMGBINNB_01375 or FMGBINNB_00239 or FMGBINNB_00928